A KEGG organism pathway
Organism: Pectobacterium atrosepticum 21A (Prokaryotes > Bacteria > Enterobacteria > Pectobacterium)
Genes are placed on KEGG's reference pathway by orthology. The organism may not use every step.

[Reactions]
* 4-Hydroxy-2-oxopentanoate => Pyruvate + Acetaldehyde. Acetaldehyde + Pyruvate <=> 4-Hydroxy-2-oxopentanoate (R00750, EC 4.1.3.39). Catalysed by 4-hydroxy 2-oxovalerate aldolase: nahM (GZ59_14680).
* Acetaldehyde <=> Acetyl-CoA. Acetaldehyde + CoA + NAD+ <=> Acetyl-CoA + NADH + H+ (R00228, EC 1.2.1.10). Catalysed by acetaldehyde/propanal dehydrogenase: nahO (GZ59_14670).
* 2-Hydroxy-5-methyl-cis,cis-muconate <=> 2-Oxo-5-methyl-cis-muconate (R05389, EC 5.3.2.6). Catalysed by 4-oxalocrotonate tautomerase: GZ59_23160, GZ59_07790.
* Propanal <=> Propanoyl-CoA. Propanal + NAD+ + CoA <=> Propanoyl-CoA + NADH + H+ (R09097, EC 1.2.1.87). Catalysed by acetaldehyde/propanal dehydrogenase: nahO.

This pathway is Xylene degradation - Pectobacterium atrosepticum 21A.
KEGG pathway pato00622
Class: Metabolism > Xenobiotics biodegradation and metabolism
